AGORA2 Staphylococcus aureus M1320: Squalene and cholesterol synthesis
Organism: Staphylococcus aureus M1320
5 reactions and 5 genes.

1. Hydroxymethylglutaryl CoA synthase, EC 2.3.3.10
   CoA + H+ + Hydroxymethylglutaryl-CoA <-> Acetoacetyl-CoA + Acetyl-CoA + H2O  (cytosol)
   Genes: U7Q_RS14425
   MetaNetX MNXR100660

2. Mevalonate Kinase (ATP) Cytosol
   ATP + (R)-mevalonate -> (R)-5-phosphonatomevalonate(3-) + ADP + H+  (cytosol)
   Genes: U7Q_RS04645
   MetaNetX MNXR3507

3. Phosphomevalonate Kinase, Cytosol
   (R)-5-phosphonatomevalonate(3-) + ATP -> (R)-5-Diphosphomevalonate + ADP  (cytosol)
   Genes: U7Q_RS04655
   MetaNetX MNXR69766

4. Diphosphomevalonate Decarboxylase, Cytosol
   (R)-5-Diphosphomevalonate + ATP -> ADP + CO2 + Isopentenyl diphosphate + phosphate  (cytosol)
   Genes: U7Q_RS04650
   MetaNetX MNXR68753

5. Isopentenyl-Diphosphate D-Isomerase, EC 5.3.3.2
   Isopentenyl diphosphate <-> Dimethylallyl diphosphate  (cytosol)
   Genes: U7Q_RS13450
   Rhea 23287; KEGG R01123; MetaNetX MNXR100796